B_producta (DriesClose/Validation-PaRMMoSaHN): UDP-N-acetylmuramoyl-pentapeptide biosynthesis III (meso-diaminopimelate containing)
Organism: an organism or community that the file does not name
8 reactions and 7 genes.

- Phosphoenolpyruvate + UDP-N-acetylglucosamine -> Phosphate + UDP-N-acetylglucosamine enolpyruvate in the cytosol. Phosphoenolpyruvate:UDP-N-acetyl-D-glucosamine 1-carboxyvinyl-transferase (EC 2.5.1.7), encoded by OCPOBL_02185 or OCPOBL_18440.
- H+ + NADH + UDP-N-acetylglucosamine enolpyruvate -> NAD + UDP-MurNAc in the cytosol. UDP-N-acetylmuramate:NADP+ oxidoreductase (EC 1.3.1.98, 1.1.1.158), encoded by OCPOBL_24645.
- ATP + L-Alanine + UDP-MurNAc -> Phosphate + H+ + ADP + UDP-N-acetylmuramoyl-L-alanine in the cytosol. UDP-N-acetylmuramate:L-alanine ligase (ADP-forming) (EC 6.3.2.8), encoded by OCPOBL_22150.
- H+ + NADPH + UDP-N-acetylglucosamine enolpyruvate -> NADP + UDP-MurNAc in the cytosol. UDP-N-acetylmuramate:NADP+ oxidoreductase (EC 1.3.1.98, 1.1.1.158), encoded by OCPOBL_24645.
- ATP + 2 D-Alanine -> Phosphate + H+ + ADP + Ala-Ala in the cytosol. D-AlanineD-Alanine ligase (ADP-forming) (EC 6.3.2.4), encoded by OCPOBL_21795.
- ATP + Ala-Ala + UDP-N-acetylmuramoyl-L-alanyl-D-glutamyl-L-lysine -> Phosphate + H+ + ADP + UDP-N-acetylmuramoyl-L-alanyl-D-glutamyl-L-lysyl-D-alanyl-D-alanine in the cytosol. UDP-N-acetylmuramoyl-L-alanyl-D-glutamyl-L-lysine:alanyl-D-alanine ligase (ADP-forming) (EC 6.3.2.10), encoded by OCPOBL_21800.
- ATP + Ala-Ala + UDP-N-acetylmuramoyl-L-alanyl-D-gamma-glutamyl-meso-2-6-diaminopimelate -> Phosphate + H+ + ADP + UDP-N-acetylmuramoyl-L-alanyl-D-glutamyl-6-carboxy-L-lysyl-D-alanyl- D-alanine in the cytosol. UDP-N-acetylmuramoyl-L-alanyl-D-glutamyl-meso-2,6-diaminoheptanedioate:D-alanyl-D-alanine ligase(ADP-forming) (EC 6.3.2.10), encoded by OCPOBL_21800.
- ATP + meso-2,6-Diaminopimelate + UDP-N-acetylmuramoyl-L-alanyl-D-glutamate -> Phosphate + H+ + ADP + UDP-N-acetylmuramoyl-L-alanyl-D-gamma-glutamyl-meso-2-6-diaminopimelate in the cytosol. UDP-N-acetylmuramoyl-L-alanyl-D-glutamate:(L)-meso-2,6-diaminoheptanedioate gamma-ligase (ADP-forming) (EC 6.3.2.13), encoded by OCPOBL_02075.